One subsystem of 1430899.3 (emmamglass/ProbioticsAndWomensHealth), a genome-scale metabolic model of Listeria fleischmannii 1991: 5 reactions and 5 genes.
The model file names no subsystems; reactions are grouped by the subsystem or pathway that their identifiers have in BiGG, VMH, KEGG or MetaCyc, so a group may be only a fragment of its pathway.
Identifiers like lmh:LMHCC_1987 are KEGG genes, often of other species, which seem to stand in for this genome's matching genes.

1. Catechol:oxygen 2,3-oxidoreductase(decyclizing), EC 1.13.11.2
   Catechol + O2 -> 2-Hydroxymuconic semialdehyde + H+  (cytosol)
   Genes: lmh:LMHCC_1987

2. 2,3-dihydroxybenzenesulfonate 2,3-dioxygenase, EC 1.13.11.2
   3-Sulfocatechol + H2O + O2 -> Sulfite + 2-Hydroxymuconate + 2 H+  (cytosol)
   Genes: lmh:LMHCC_1987

3. 4-oxalocrotonate tautomerase, EC 5.3.2.-, 5.3.2.6
   2-Hydroxymuconate <-> 4-Oxalocrotonate  (cytosol)
   Genes: lwi:UE46_02280

4. 4-Carboxymuconolactone carboxy-lyase, EC 4.1.1.44
   4-Carboxymuconolactone + H+ -> 3-oxoadipate-enol-lactone + CO2  (cytosol)
   Genes: rsc:RCFBP_11121 or arf:AR1Y2_2158

5. rxn03864, EC 1.1.1.-
   2-Hydroxycyclohexane-1-carboxyl-CoA + NAD -> 2-Oxocyclohexane-1-carbonyl-CoA + NADH + H+  (cytosol)
   Genes: mll:B1R94_28025

Subsystem: Benzoate degradation